oleate biosynthesis I (plants) in an organism or community that the file does not name
Subsystem of C_beijerinckii_13821 (DriesClose/Validation-PaRMMoSaHN), a genome-scale metabolic model of an organism or community that the file does not name. It holds 39 reactions and 3 genes.

- ATP + CoA + Butyrate => PPi + H+ + AMP + Butyryl-CoA in the cytosol. Butanoate:CoA ligase (AMP-forming) (EC 6.2.1.3), encoded by EGBHEG_01720. KEGG R01176; MetaNetX MNXR106852.
- ATP + CoA + Palmitate => PPi + H+ + AMP + Palmitoyl-CoA in the cytosol. Palmitate:CoA ligase (AMP-forming) (EC 6.2.1.3), encoded by EGBHEG_01720. KEGG R01280; MetaNetX MNXR99153.
- ATP + CoA + fa1 => PPi + AMP + fa1coa in the cytosol. FACOAL140(ISO) (EC 6.2.1.3), encoded by EGBHEG_01720.
- ATP + CoA + fa4 => PPi + AMP + fa4coa in the cytosol. FACOAL150(anteiso) (EC 6.2.1.3), encoded by EGBHEG_01720.
- ATP + CoA + fa3 => PPi + AMP + fa3coa in the cytosol. FACOAL150(ISO) (EC 6.2.1.3), encoded by EGBHEG_01720.
- ATP + CoA + fa6 => PPi + AMP + fa6coa in the cytosol. FACOAL160(ISO) (EC 6.2.1.3), encoded by EGBHEG_01720.
- ATP + CoA + fa12 => PPi + AMP + fa12coa in the cytosol. FACOAL170(anteiso) (EC 6.2.1.3), encoded by EGBHEG_01720.
- ATP + CoA + fa11 => PPi + AMP + fa11coa in the cytosol. FACOAL170(ISO) (EC 6.2.1.3), encoded by EGBHEG_01720.
- H2O + Dodecanoyl-ACP => H+ + ACP + ddca in the cytosol. Dodecanoyl-[acyl-carrier-protein] hydrolase (EC 3.1.2.21), encoded by EGBHEG_07090 or EGBHEG_20760. KEGG R04014; MetaNetX MNXR108591.
- ATP + CoA + ddca => PPi + H+ + AMP + Lauroyl-CoA in the cytosol. acyl-coenzyme A ligase (EC 6.2.1.3), encoded by EGBHEG_01720. MetaNetX MNXR120051.
- H2O + Decanoyl-ACP => H+ + ACP + Decanoate in the cytosol. fatty-acyl-ACP hydrolase (EC 3.1.2.14), no gene assigned. KEGG R08158; MetaNetX MNXR111735.
- ATP + CoA + Decanoate => PPi + H+ + AMP + Decanoyl-CoA in the cytosol. fatty-acid--CoA ligase (decanoate), peroxisomal (EC 6.2.1.3), encoded by EGBHEG_01720. MetaNetX MNXR118203.
- H2O + Myristoyl-ACP => H+ + ACP + Myristic acid in the cytosol. fatty-acyl-ACP hydrolase (EC 3.1.2.14), no gene assigned. KEGG R08159; MetaNetX MNXR111736.
- ATP + CoA + Myristic acid => PPi + H+ + AMP + Myristoyl-CoA in the cytosol. acyl-coenzyme A ligase (EC 6.2.1.3), encoded by EGBHEG_01720.
- H2O + Octanoyl-ACP => H+ + ACP + octanoate in the cytosol. fatty-acyl-ACP hydrolase (EC 3.1.2.14), no gene assigned. KEGG R08157; MetaNetX MNXR111734.
- ATP + CoA + octanoate => PPi + H+ + AMP + Octanoyl-CoA in the cytosol. octanoyl-CoA ligase (EC 6.2.1.3), encoded by EGBHEG_01720. MetaNetX MNXR99205.
- ATP [cytosol] + CoA [cytosol] + H+ [extracellular space] + Decanoate [extracellular space] => PPi [cytosol] + 2 H+ [cytosol] + AMP [cytosol] + Decanoyl-CoA [cytosol]. fatty-acid-CoA ligase (decanoate transport via vectoral Co-A coupling) (EC 6.2.1.3), encoded by EGBHEG_01720.
- ATP [cytosol] + CoA [cytosol] + H+ [extracellular space] + ddca [extracellular space] => PPi [cytosol] + 2 H+ [cytosol] + AMP [cytosol] + Lauroyl-CoA [cytosol]. fatty-acid-CoA ligase (dodecanoate transport via vectoral Co-A coupling) (EC 6.2.1.3), encoded by EGBHEG_01720.
- ATP [cytosol] + CoA [cytosol] + H+ [extracellular space] + Myristic acid [extracellular space] => PPi [cytosol] + 2 H+ [cytosol] + AMP [cytosol] + Myristoyl-CoA [cytosol]. fatty-acid-CoA ligase (tetradecanoate transport via vectoral Co-A coupling) (EC 6.2.1.3), encoded by EGBHEG_01720.
- ATP [cytosol] + CoA [cytosol] + H+ [extracellular space] + tetradecenoate [extracellular space] => PPi [cytosol] + H+ [cytosol] + AMP [cytosol] + Tetradecenoyl-CoA [cytosol]. fatty-acid-CoA ligase (tetradecenoate transport via vectoral Co-A coupling) (EC 6.2.1.3), encoded by EGBHEG_01720.
- ATP [cytosol] + CoA [cytosol] + H+ [extracellular space] + Palmitate [extracellular space] => PPi [cytosol] + 2 H+ [cytosol] + AMP [cytosol] + Palmitoyl-CoA [cytosol]. fatty-acid-CoA ligase (hexadecanoate transport via vectoral Co-A coupling) (EC 6.2.1.3), encoded by EGBHEG_01720.
- ATP [cytosol] + CoA [cytosol] + H+ [extracellular space] + hexadecenoate [extracellular space] => PPi [cytosol] + H+ [cytosol] + AMP [cytosol] + Hexadecenoyl-CoA [cytosol]. fatty-acid-CoA ligase (hexadecenoate transport via vectoral Co-A coupling) (EC 6.2.1.3), encoded by EGBHEG_01720.
- ATP [cytosol] + CoA [cytosol] + H+ [extracellular space] + ocdca [extracellular space] => PPi [cytosol] + 2 H+ [cytosol] + AMP [cytosol] + strcoa [cytosol]. fatty-acid-CoA ligase (octadecanoate transport via vectoral Co-A coupling) (EC 6.2.1.3), encoded by EGBHEG_01720.
- ATP [cytosol] + CoA [cytosol] + H+ [extracellular space] + octadecenoate [extracellular space] => PPi [cytosol] + H+ [cytosol] + AMP [cytosol] + Octadecenoyl-CoA [cytosol]. fatty-acid-CoA ligase (octadecenoate transport via vectoral Co-A coupling) (EC 6.2.1.3), encoded by EGBHEG_01720.
- ATP [cytosol] + CoA [cytosol] + H+ [extracellular space] + Hexanoate [extracellular space] => PPi [cytosol] + 2 H+ [cytosol] + AMP [cytosol] + Hexanoyl-CoA [cytosol]. fatty-acid-CoA ligase (hexanoate transport via vectoral Co-A coupling) (EC 6.2.1.3), encoded by EGBHEG_01720.
- ATP [cytosol] + CoA [cytosol] + H+ [extracellular space] + octanoate [extracellular space] => PPi [cytosol] + 2 H+ [cytosol] + AMP [cytosol] + Octanoyl-CoA [cytosol]. fatty-acid-CoA ligase (octanoate transport via vectoral Co-A coupling) (EC 6.2.1.3), encoded by EGBHEG_01720.
- ATP + CoA + octadecynoate => PPi + AMP + Octadecynoyl-CoA in the cytosol. fatty-acid--CoA ligase (octadecynoate) (EC 6.2.1.3), encoded by EGBHEG_01720.
- H2O + Octadecanoyl-ACP => H+ + ACP + ocdca in the cytosol. fatty-acyl-ACP hydrolase (EC 3.1.2.14), no gene assigned.
- ATP + CoA + ocdca => PPi + H+ + AMP + strcoa in the cytosol. acyl-coenzyme A ligase (EC 6.2.1.3), encoded by EGBHEG_01720. MetaNetX MNXR99164.
- ATP + CoA + Fatty acid (Iso-C16:1) <=> PPi + H+ + AMP + Iso-C16:1 CoA in the cytosol. fatty-acid--CoA ligase (Iso-C16:1) (EC 6.2.1.3), encoded by EGBHEG_01720.
- ATP + CoA + Fatty acid (Anteiso-C17:1) <=> PPi + H+ + AMP + Anteiso-C17:1 CoA in the cytosol. fatty-acid--CoA ligase (anteiso-C17:1) (EC 6.2.1.3), encoded by EGBHEG_01720.
- ATP + CoA + Fatty acid (Iso-C17:1) <=> PPi + H+ + AMP + Iso-C17:1 CoA in the cytosol. fatty-acid--CoA ligase (Iso-C17:1) (EC 6.2.1.3), encoded by EGBHEG_01720.
- ATP + CoA + fa1 => PPi + AMP + Iso-C14:0 CoA in the cytosol. fatty-acid--CoA ligase (Iso-C14:0) (EC 6.2.1.3), encoded by EGBHEG_01720.
- ATP + CoA + fa4 => PPi + AMP + Anteiso-C15:0 CoA in the cytosol. fatty-acid--CoA ligase (anteiso-C15:0) (EC 6.2.1.3), encoded by EGBHEG_01720.
- ATP + CoA + fa3 => PPi + AMP + Iso-C15:0 CoA in the cytosol. fatty-acid--CoA ligase (Iso-C15:0) (EC 6.2.1.3), encoded by EGBHEG_01720.
- ATP + CoA + fa6 => PPi + AMP + Iso-C16:0 CoA in the cytosol. fatty-acid--CoA ligase (Iso-C16:0) (EC 6.2.1.3), encoded by EGBHEG_01720.
- ATP + CoA + fa11 => PPi + AMP + Iso-C17:0 CoA in the cytosol. fatty-acid--CoA ligase (Iso-C17:0) (EC 6.2.1.3), encoded by EGBHEG_01720.
- ATP + CoA + Oleate => PPi + H+ + AMP + cis-octadec-9-enoyl-coa in the cytosol. acyl coa transferase (c18:1(c9)) (EC 6.2.1.3), encoded by EGBHEG_01720. MetaNetX MNXR122919.
- H2O + Stearoyl-[acyl-carrier protein] => H+ + ACP + ocdca in the cytosol. RXN-9548 (EC 3.1.2.14), no gene assigned.